455432.5 (emmamglass/ProbioticsAndWomensHealth): Tyrosine metabolism
Organism: Nocardia terpenica
24 reactions and 27 genes.
The model file names no subsystems; reactions are grouped by the subsystem or pathway that their identifiers have in BiGG, VMH, KEGG or MetaCyc, so a group may be only a fragment of its pathway.
Identifiers like nah:F5544_23455 are KEGG genes, often of other species, which seem to stand in for this genome's matching genes.

- L-Adrenaline + H2O + O2 => H2O2 + Methanamine + 3,4-Dihydroxymandelaldehyde in the cytosol. Adrenaline Oxidase (EC 1.4.3.4), encoded by nah:F5544_23455 or ntp:CRH09_09550 or ntp:CRH09_31970 or nbr:O3I_022645.
- 3,4-Dihydroxymandelaldehyde + NADH + H+ <=> 3,4-Dihydroxyphenylethyleneglycol + NAD in the cytosol. 3,4-Dihydroxyphenylglycolaldehyde Reductase (EC 1.1.1.1), encoded by ret:RHE_CH00460 or ntp:CRH09_16320 or baco:OXB_2387 or bll:BLJ_0603 or svl:Strvi_4446 or bul:BW21_1944 or zpr:ZPR_1705 or atu:Atu1595 or hya:HY04AAS1_1631 or nfa:NFA_38820 or amd:AMED_6206 or lbi:LEPBI_I3293.
- S-Adenosyl-L-methionine + 3,4-Dihydroxyphenylethyleneglycol <=> 3-Methoxy-4-hydroxyphenylethyleneglycol + S-Adenosyl-homocysteine + H+ in the cytosol. S-Adenosyl-L-methionine:catechol O-methyltransferase (EC 2.1.1.6), encoded by ntp:CRH09_21265.
- S-Adenosyl-L-methionine + L-Adrenaline <=> S-Adenosyl-homocysteine + H+ + L-Metanephrine in the cytosol. Adrenaline O-Methyltransferase (EC 2.1.1.6), encoded by ntp:CRH09_21265.
- Dihydroxymandelic acid + S-Adenosyl-L-methionine <=> Vanillylmandelic acid + S-Adenosyl-homocysteine + H+ in the cytosol. S-Adenosyl-L-methionine:catechol O-methyltransferase (EC 2.1.1.6), encoded by ntp:CRH09_21265.
- S-Adenosyl-L-methionine + Dopamine <=> S-Adenosyl-homocysteine + H+ + 3-Methoxytyramine in the cytosol. RXN6666-7 (EC 2.1.1.6), encoded by ntp:CRH09_21265.
- S-Adenosyl-L-methionine + Homoprotocatechuate <=> Homovanillate + S-Adenosyl-homocysteine + H+ in the cytosol. S-Adenosyl-L-methionine:catechol O-methyltransferase (EC 2.1.1.25, 2.1.1.6), encoded by ntp:CRH09_21265.
- S-Adenosyl-L-methionine + Arterenol <=> S-Adenosyl-homocysteine + H+ + L-Normetanephrine in the cytosol. Noradrenaline O-Methyltransferase (EC 2.1.1.6), encoded by ntp:CRH09_21265.
- L-Normetanephrine + H2O + O2 => 3-Methoxy-4-hydroxyphenylglycolaldehyde + NH3 + H2O2 in the cytosol. Normetanephrine Oxidase (EC 1.4.3.4), encoded by nah:F5544_23455 or ntp:CRH09_09550 or ntp:CRH09_31970 or nbr:O3I_022645.
- 3-Methoxytyramine + H2O + O2 => 3-Methoxy-4-hydroxyphenylacetaldehyde + NH3 + H2O2 in the cytosol. 3-Methoxytyramine:Oxygen Oxidoreductase (Deaminating) (Copper-Containing) (EC 1.4.3.4), encoded by nah:F5544_23455 or ntp:CRH09_09550 or ntp:CRH09_31970 or nbr:O3I_022645.
- L-Metanephrine + H2O + O2 => H2O2 + Methanamine + 3-Methoxy-4-hydroxyphenylglycolaldehyde in the cytosol. Metanephrine Oxidase (EC 1.4.3.4), encoded by nah:F5544_23455 or ntp:CRH09_09550 or ntp:CRH09_31970 or nbr:O3I_022645.
- Dopamine + H2O + O2 => Protocatechuatealdehyde + NH3 + H2O2 in the cytosol. 4-(2-Aminoethyl)-1,2-benzenediol:oxygen (EC 1.4.3.21, 1.4.3.4, 1.4.3.6), encoded by nah:F5544_23455 or ntp:CRH09_09550 or ntp:CRH09_31970 or nbr:O3I_022645.
- Tyramine + H2O + O2 => 4-Hydroxyphenylacetaldehyde + NH3 + H2O2 in the cytosol. Tyramine:oxygen oxidoreductase(deaminating)(flavin-containing) (EC 1.4.3.21, 1.4.3.4, 1.4.3.6), encoded by nah:F5544_23455 or ntp:CRH09_09550 or ntp:CRH09_31970 or nbr:O3I_022645.
- Arterenol + H2O + O2 => NH3 + H2O2 + 3,4-Dihydroxymandelaldehyde in the cytosol. Noradrenaline Oxidase (EC 1.4.3.4), encoded by nah:F5544_23455 or ntp:CRH09_09550 or ntp:CRH09_31970 or nbr:O3I_022645.
- Maleylpyruvate <=> 3-Fumarylpyruvate in the cytosol. 3-Maleylpyruvate cis-trans-isomerase (EC 5.2.1.2, 5.2.1.4), encoded by sbh:SBI_01082 or ntp:CRH09_01105.
- L-Dopa + O2 => 4-(L-Alanin-3-yl)-2-hydroxy-cis,cis-muconate 6-semialdehyde + H+ in the cytosol. 3,4-Dihydroxy-L-Phenylalanine:Oxygen 4,5-Oxidoreductase (Recyclizing) (EC 1.13.11.-, 1.13.11.29), encoded by mtv:RVBD_0781 or ntp:CRH09_36485.
- 3-Hydroxyphenylacetate + NADH + O2 + H+ => Homoprotocatechuate + H2O + NAD in the cytosol. 3-Hydroxyphenylacetate,NADH:oxygen oxidoreductase (3-hydroxylating) (EC 1.14.13.3, 1.14.14.9), encoded by gbr:Gbro_0220 or ntp:CRH09_09070.
- 4-Hydroxyphenylacetate + NADH + O2 + H+ => Homoprotocatechuate + H2O + NAD in the cytosol. 4-hydroxyphenylacetate,NADH:oxygen oxidoreductase (3-hydroxylating) (EC 1.14.13.3, 1.14.14.9), encoded by gbr:Gbro_0220 or ntp:CRH09_09070.
- Homogentisate + O2 => 4-Maleylacetoacetate + H+ in the cytosol. Homogentisate 1,2-dioxygenase (EC 1.13.11.5), encoded by ntp:CRH09_37630.
- Fumarylacetoacetate + H2O => H+ + Fumarate + Acetoacetate in the cytosol. 4-Fumarylacetoacetate fumarylhydrola (EC 3.7.1.2), encoded by ntp:CRH09_37635.
- 5-Carboxy-2-oxohept-3-enedioate + H+ => 2-Hydroxyhepta-2,4-dienedioate + CO2 in the cytosol. 5-Oxopent-3-ene-1,2,5-tricarboxylate carboxy-lyase (EC 4.1.1.68), encoded by sti:Sthe_2803.
- 2-Oxohept-3-enedioate <=> 2-Hydroxyhepta-2,4-dienedioate in the cytosol. rxn02885 (EC 5.3.2.M1, 5.3.3.-), encoded by sti:Sthe_2803.
- 5-Carboxymethyl-2-hydroxymuconic semialdehyde + H2O + NAD <=> 5-Carboxymethyl-2-hydroxymuconate + NADH + 2 H+ in the cytosol. 5-carboxymethyl-2-hydroxymuconic-semialdehyde:NAD+ oxidoreductase (EC 1.1.1.312, 1.2.1.45, 1.2.1.60), encoded by sphy:CHN51_00885.
- H2O + NADP + 5-Carboxymethyl-2-hydroxymuconic semialdehyde <=> NADPH + 2 H+ + 5-Carboxymethyl-2-hydroxymuconate in the cytosol. 5-Carboxymethyl-2-hydroxymuconic-semialdehyde:NADP+ oxidoreductase (EC 1.1.1.312, 1.2.1.45), encoded by sphy:CHN51_00885.

Genes: ret:RHE_CH00460, ntp:CRH09_16320, baco:OXB_2387, bll:BLJ_0603, svl:Strvi_4446, bul:BW21_1944, zpr:ZPR_1705, atu:Atu1595, hya:HY04AAS1_1631, nfa:NFA_38820, amd:AMED_6206, lbi:LEPBI_I3293, nah:F5544_23455, ntp:CRH09_09550, ntp:CRH09_31970, nbr:O3I_022645, sbh:SBI_01082, ntp:CRH09_01105, mtv:RVBD_0781, ntp:CRH09_36485, gbr:Gbro_0220, ntp:CRH09_09070, ntp:CRH09_37630, ntp:CRH09_37635, ntp:CRH09_21265, sti:Sthe_2803, sphy:CHN51_00885